Glutamate metabolism in an organism or community that the file does not name
Subsystem of YT_bin_22_pep (JianfengLiu1/Biohydrogen_GEMs_iMeta), a genome-scale metabolic model of an organism or community that the file does not name. It holds 5 reactions and 6 genes.
The model file names no subsystems; reactions are grouped by the subsystem or pathway that their identifiers have in BiGG, VMH, KEGG or MetaCyc, so a group may be only a fragment of its pathway.

reaction | equation | compartment | EC | gene rule | PMID
Glutaminase | L-Glutamine + H2O => L-Glutamate + Ammonium | periplasm | 1.4.1.13, 1.4.7.1, 3.5.1.2, 3.5.1.38, 4.3.3.6, 6.3.4.2, 6.3.5.2, 6.3.5.4, 6.3.5.5 | YT_bin_22_GM002641 | -
UDP N acetylglucosamine diphosphorylase | N-Acetyl-D-glucosamine 1-phosphate + H+ + UTP <=> Diphosphate + UDP-N-acetyl-D-galactosamine | cytosol | 2.7.7.23 | YT_bin_22_GM002262 | -
Glutamine synthetase | ATP + L-Glutamate + Ammonium => ADP + L-Glutamine + H+ + Phosphate | cytosol | 6.3.1.2 | YT_bin_22_GM002103 or YT_bin_22_GM004190 | -
Glutaminase | L-Glutamine + H2O => L-Glutamate + Ammonium | cytosol | 1.4.1.13, 1.4.7.1, 3.5.1.2, 3.5.1.38, 4.3.3.6, 6.3.4.2, 6.3.5.2, 6.3.5.4, 6.3.5.5 | YT_bin_22_GM004045 | -
Glutamate dehydrogenase  NAD | L-Glutamate + H2O + NAD+ <=> 2-Oxoglutarate + H+ + NADH + Ammonium | cytosol | 1.4.1.2, 1.4.1.3, 1.4.1.4 | YT_bin_22_GM001329 | -